A KEGG organism pathway
Organism: Verrucomicrobia bacterium IMCC26134 (Prokaryotes > Bacteria > Verrucomicrobiota > unclassified Verrucomicrobia) (part 1 of 6)
Derived from the reference map by orthology, which does not show that the pathway is active here.

[Reaction sequence 1]
1. Acetyl-[acyl-carrier protein] + Malonyl-[acyl-carrier protein] <=> Acetoacetyl-[acp]. Acetyl-[acyl-carrier protein] + Malonyl-[acyl-carrier protein] <=> Acetoacetyl-[acp] + CO2 + Acyl-carrier protein (R04355, EC 2.3.1.179, 2.3.1.41). Catalysed by 3-oxoacyl-[acyl-carrier-protein] synthase I: IMCC26134_08445; 3-oxoacyl-[acyl-carrier-protein] synthase II: IMCC26134_05810, IMCC26134_09310, IMCC26134_09800.
2. Acetoacetyl-[acp] <=> (3R)-3-Hydroxybutanoyl-[acyl-carrier protein]. (3R)-3-Hydroxybutanoyl-[acyl-carrier protein] + NADP+ <=> Acetoacetyl-[acp] + NADPH + H+ (R04533, EC 1.1.1.100). Catalysed by 3-oxoacyl-[acyl-carrier protein] reductase: IMCC26134_00620, IMCC26134_06185, IMCC26134_09810.
3. (3R)-3-Hydroxybutanoyl-[acyl-carrier protein] <=> But-2-enoyl-[acyl-carrier protein]. (3R)-3-Hydroxybutanoyl-[acyl-carrier protein] <=> But-2-enoyl-[acyl-carrier protein] + H2O (R04428, EC 4.2.1.59). Catalysed by 3-hydroxyacyl-[acyl-carrier-protein] dehydratase: IMCC26134_06590; UDP-3-O-[3-hydroxymyristoyl] N-acetylglucosamine deacetylase / 3-hydroxyacyl-[acyl-carrier-protein] dehydratase: IMCC26134_02145.
4. But-2-enoyl-[acyl-carrier protein] <=> Butyryl-[acp]. Butyryl-[acp] + NAD+ <=> But-2-enoyl-[acyl-carrier protein] + NADH + H+ (R04429, EC 1.3.1.9). Catalysed by enoyl-[acyl-carrier protein] reductase I: IMCC26134_06595; enoyl-[acyl-carrier protein] reductase / trans-2-enoyl-CoA reductase (NAD+): IMCC26134_03725. Alternatively: Butyryl-[acp] + NADP+ <=> But-2-enoyl-[acyl-carrier protein] + NADPH + H+ (R04430, EC 1.3.1.10). Catalysed by enoyl-[acyl-carrier protein] reductase I: IMCC26134_06595.
5. Butyryl-[acp] + Malonyl-[acyl-carrier protein] <=> 3-Oxohexanoyl-[acp]. Butyryl-[acp] + Malonyl-[acyl-carrier protein] <=> 3-Oxohexanoyl-[acp] + CO2 + Acyl-carrier protein (R04952, EC 2.3.1.179, 2.3.1.41). Catalysed by 3-oxoacyl-[acyl-carrier-protein] synthase I: IMCC26134_08445; 3-oxoacyl-[acyl-carrier-protein] synthase II: IMCC26134_05810, IMCC26134_09310, IMCC26134_09800.
6. 3-Oxohexanoyl-[acp] <=> (3R)-3-Hydroxyhexanoyl-[acyl-carrier protein]. (3R)-3-Hydroxyhexanoyl-[acyl-carrier protein] + NADP+ <=> 3-Oxohexanoyl-[acp] + NADPH + H+ (R04953, EC 1.1.1.100). Catalysed by 3-oxoacyl-[acyl-carrier protein] reductase: IMCC26134_00620, IMCC26134_06185, IMCC26134_09810.
7. (3R)-3-Hydroxyhexanoyl-[acyl-carrier protein] <=> trans-Hex-2-enoyl-[acp]. (3R)-3-Hydroxyhexanoyl-[acyl-carrier protein] <=> trans-Hex-2-enoyl-[acp] + H2O (R04954, EC 4.2.1.59). Catalysed by 3-hydroxyacyl-[acyl-carrier-protein] dehydratase: IMCC26134_06590; UDP-3-O-[3-hydroxymyristoyl] N-acetylglucosamine deacetylase / 3-hydroxyacyl-[acyl-carrier-protein] dehydratase: IMCC26134_02145.
8. trans-Hex-2-enoyl-[acp] <=> Hexanoyl-[acp]. Hexanoyl-[acp] + NAD+ <=> trans-Hex-2-enoyl-[acp] + NADH + H+ (R04955, EC 1.3.1.9). Catalysed by enoyl-[acyl-carrier protein] reductase I: IMCC26134_06595; enoyl-[acyl-carrier protein] reductase / trans-2-enoyl-CoA reductase (NAD+): IMCC26134_03725. Alternatively: Hexanoyl-[acp] + NADP+ <=> trans-Hex-2-enoyl-[acp] + NADPH + H+ (R04956, EC 1.3.1.10). Catalysed by enoyl-[acyl-carrier protein] reductase I: IMCC26134_06595.
9. Hexanoyl-[acp] + Malonyl-[acyl-carrier protein] <=> 3-Oxooctanoyl-[acp]. Hexanoyl-[acp] + Malonyl-[acyl-carrier protein] <=> 3-Oxooctanoyl-[acp] + CO2 + Acyl-carrier protein (R04957, EC 2.3.1.179, 2.3.1.41). Catalysed by 3-oxoacyl-[acyl-carrier-protein] synthase I: IMCC26134_08445; 3-oxoacyl-[acyl-carrier-protein] synthase II: IMCC26134_05810, IMCC26134_09310, IMCC26134_09800.
10. 3-Oxooctanoyl-[acp] <=> (3R)-3-Hydroxyoctanoyl-[acyl-carrier protein]. (3R)-3-Hydroxyoctanoyl-[acyl-carrier protein] + NADP+ <=> 3-Oxooctanoyl-[acp] + NADPH + H+ (R04536, EC 1.1.1.100). Catalysed by 3-oxoacyl-[acyl-carrier protein] reductase: IMCC26134_00620, IMCC26134_06185, IMCC26134_09810.
11. (3R)-3-Hydroxyoctanoyl-[acyl-carrier protein] <=> trans-Oct-2-enoyl-[acp]. (3R)-3-Hydroxyoctanoyl-[acyl-carrier protein] <=> trans-Oct-2-enoyl-[acp] + H2O (R04537, EC 4.2.1.59). Catalysed by 3-hydroxyacyl-[acyl-carrier-protein] dehydratase: IMCC26134_06590; UDP-3-O-[3-hydroxymyristoyl] N-acetylglucosamine deacetylase / 3-hydroxyacyl-[acyl-carrier-protein] dehydratase: IMCC26134_02145.
12. trans-Oct-2-enoyl-[acp] <=> Octanoyl-[acp]. Octanoyl-[acp] + NAD+ <=> trans-Oct-2-enoyl-[acp] + NADH + H+ (R04958, EC 1.3.1.9). Catalysed by enoyl-[acyl-carrier protein] reductase I: IMCC26134_06595; enoyl-[acyl-carrier protein] reductase / trans-2-enoyl-CoA reductase (NAD+): IMCC26134_03725. Alternatively: Octanoyl-[acp] + NADP+ <=> trans-Oct-2-enoyl-[acp] + NADPH + H+ (R04959, EC 1.3.1.10). Catalysed by enoyl-[acyl-carrier protein] reductase I: IMCC26134_06595.
13. Octanoyl-[acp] + Malonyl-[acyl-carrier protein] <=> 3-Oxodecanoyl-[acp]. Octanoyl-[acp] + Malonyl-[acyl-carrier protein] <=> 3-Oxodecanoyl-[acp] + CO2 + Acyl-carrier protein (R04960, EC 2.3.1.179, 2.3.1.41). Catalysed by 3-oxoacyl-[acyl-carrier-protein] synthase I: IMCC26134_08445; 3-oxoacyl-[acyl-carrier-protein] synthase II: IMCC26134_05810, IMCC26134_09310, IMCC26134_09800.
14. 3-Oxodecanoyl-[acp] <=> (3R)-3-Hydroxydecanoyl-[acyl-carrier protein]. (3R)-3-Hydroxydecanoyl-[acyl-carrier protein] + NADP+ <=> 3-Oxodecanoyl-[acp] + NADPH (R04534, EC 1.1.1.100). Catalysed by 3-oxoacyl-[acyl-carrier protein] reductase: IMCC26134_00620, IMCC26134_06185, IMCC26134_09810.
15. (3R)-3-Hydroxydecanoyl-[acyl-carrier protein] <=> trans-Dec-2-enoyl-[acp]. (3R)-3-Hydroxydecanoyl-[acyl-carrier protein] <=> trans-Dec-2-enoyl-[acp] + H2O (R04535, EC 4.2.1.59). Catalysed by 3-hydroxyacyl-[acyl-carrier-protein] dehydratase: IMCC26134_06590; UDP-3-O-[3-hydroxymyristoyl] N-acetylglucosamine deacetylase / 3-hydroxyacyl-[acyl-carrier-protein] dehydratase: IMCC26134_02145.
16. trans-Dec-2-enoyl-[acp] <=> Decanoyl-[acp]. Decanoyl-[acp] + NAD+ <=> trans-Dec-2-enoyl-[acp] + NADH + H+ (R04961, EC 1.3.1.9). Catalysed by enoyl-[acyl-carrier protein] reductase I: IMCC26134_06595; enoyl-[acyl-carrier protein] reductase / trans-2-enoyl-CoA reductase (NAD+): IMCC26134_03725. Alternatively: Decanoyl-[acp] + NADP+ <=> trans-Dec-2-enoyl-[acp] + NADPH + H+ (R04962, EC 1.3.1.10). Catalysed by enoyl-[acyl-carrier protein] reductase I: IMCC26134_06595.
17. Decanoyl-[acp] + Malonyl-[acyl-carrier protein] <=> 3-Oxododecanoyl-[acp]. Decanoyl-[acp] + Malonyl-[acyl-carrier protein] <=> 3-Oxododecanoyl-[acp] + CO2 + Acyl-carrier protein (R04963, EC 2.3.1.179, 2.3.1.41). Catalysed by 3-oxoacyl-[acyl-carrier-protein] synthase I: IMCC26134_08445; 3-oxoacyl-[acyl-carrier-protein] synthase II: IMCC26134_05810, IMCC26134_09310, IMCC26134_09800.
18. 3-Oxododecanoyl-[acp] <=> (3R)-3-Hydroxydodecanoyl-[acyl-carrier protein]. (3R)-3-Hydroxydodecanoyl-[acyl-carrier protein] + NADP+ <=> 3-Oxododecanoyl-[acp] + NADPH + H+ (R04964, EC 1.1.1.100). Catalysed by 3-oxoacyl-[acyl-carrier protein] reductase: IMCC26134_00620, IMCC26134_06185, IMCC26134_09810.
19. (3R)-3-Hydroxydodecanoyl-[acyl-carrier protein] <=> trans-Dodec-2-enoyl-[acp]. (3R)-3-Hydroxydodecanoyl-[acyl-carrier protein] <=> trans-Dodec-2-enoyl-[acp] + H2O (R04965, EC 4.2.1.59). Catalysed by 3-hydroxyacyl-[acyl-carrier-protein] dehydratase: IMCC26134_06590; UDP-3-O-[3-hydroxymyristoyl] N-acetylglucosamine deacetylase / 3-hydroxyacyl-[acyl-carrier-protein] dehydratase: IMCC26134_02145.
20. trans-Dodec-2-enoyl-[acp] <=> Dodecanoyl-[acyl-carrier protein]. Dodecanoyl-[acyl-carrier protein] + NAD+ <=> trans-Dodec-2-enoyl-[acp] + NADH + H+ (R04724, EC 1.3.1.9). Catalysed by enoyl-[acyl-carrier protein] reductase I: IMCC26134_06595; enoyl-[acyl-carrier protein] reductase / trans-2-enoyl-CoA reductase (NAD+): IMCC26134_03725. Alternatively: Dodecanoyl-[acyl-carrier protein] + NADP+ <=> trans-Dodec-2-enoyl-[acp] + NADPH + H+ (R04725, EC 1.3.1.10). Catalysed by enoyl-[acyl-carrier protein] reductase I: IMCC26134_06595.
21. Dodecanoyl-[acyl-carrier protein] + Malonyl-[acyl-carrier protein] <=> 3-Oxotetradecanoyl-[acp]. Dodecanoyl-[acyl-carrier protein] + Malonyl-[acyl-carrier protein] <=> 3-Oxotetradecanoyl-[acp] + CO2 + Acyl-carrier protein (R04726, EC 2.3.1.179, 2.3.1.41). Catalysed by 3-oxoacyl-[acyl-carrier-protein] synthase I: IMCC26134_08445; 3-oxoacyl-[acyl-carrier-protein] synthase II: IMCC26134_05810, IMCC26134_09310, IMCC26134_09800.
22. 3-Oxotetradecanoyl-[acp] <=> (3R)-3-Hydroxytetradecanoyl-[acyl-carrier protein]. (3R)-3-Hydroxytetradecanoyl-[acyl-carrier protein] + NADP+ <=> 3-Oxotetradecanoyl-[acp] + NADPH + H+ (R04566, EC 1.1.1.100). Catalysed by 3-oxoacyl-[acyl-carrier protein] reductase: IMCC26134_00620, IMCC26134_06185, IMCC26134_09810.
23. (3R)-3-Hydroxytetradecanoyl-[acyl-carrier protein] <=> trans-Tetradec-2-enoyl-[acp]. (3R)-3-Hydroxytetradecanoyl-[acyl-carrier protein] <=> trans-Tetradec-2-enoyl-[acp] + H2O (R04568, EC 4.2.1.59). Catalysed by 3-hydroxyacyl-[acyl-carrier-protein] dehydratase: IMCC26134_06590; UDP-3-O-[3-hydroxymyristoyl] N-acetylglucosamine deacetylase / 3-hydroxyacyl-[acyl-carrier-protein] dehydratase: IMCC26134_02145.
24. trans-Tetradec-2-enoyl-[acp] <=> Tetradecanoyl-[acp]. Tetradecanoyl-[acp] + NAD+ <=> trans-Tetradec-2-enoyl-[acp] + NADH + H+ (R04966, EC 1.3.1.9). Catalysed by enoyl-[acyl-carrier protein] reductase I: IMCC26134_06595; enoyl-[acyl-carrier protein] reductase / trans-2-enoyl-CoA reductase (NAD+): IMCC26134_03725. Alternatively: Tetradecanoyl-[acp] + NADP+ <=> trans-Tetradec-2-enoyl-[acp] + NADPH + H+ (R04967, EC 1.3.1.10). Catalysed by enoyl-[acyl-carrier protein] reductase I: IMCC26134_06595.
25. Tetradecanoyl-[acp] + Malonyl-[acyl-carrier protein] <=> 3-Oxohexadecanoyl-[acp]. Tetradecanoyl-[acp] + Malonyl-[acyl-carrier protein] <=> 3-Oxohexadecanoyl-[acp] + CO2 + Acyl-carrier protein (R04968, EC 2.3.1.179, 2.3.1.41). Catalysed by 3-oxoacyl-[acyl-carrier-protein] synthase I: IMCC26134_08445; 3-oxoacyl-[acyl-carrier-protein] synthase II: IMCC26134_05810, IMCC26134_09310, IMCC26134_09800.
26. 3-Oxohexadecanoyl-[acp] <=> (3R)-3-Hydroxypalmitoyl-[acyl-carrier protein]. (3R)-3-Hydroxypalmitoyl-[acyl-carrier protein] + NADP+ <=> 3-Oxohexadecanoyl-[acp] + NADPH + H+ (R04543, EC 1.1.1.100). Catalysed by 3-oxoacyl-[acyl-carrier protein] reductase: IMCC26134_00620, IMCC26134_06185, IMCC26134_09810.
27. (3R)-3-Hydroxypalmitoyl-[acyl-carrier protein] <=> trans-Hexadec-2-enoyl-[acp]. (3R)-3-Hydroxypalmitoyl-[acyl-carrier protein] <=> trans-Hexadec-2-enoyl-[acp] + H2O (R04544, EC 4.2.1.59). Catalysed by 3-hydroxyacyl-[acyl-carrier-protein] dehydratase: IMCC26134_06590; UDP-3-O-[3-hydroxymyristoyl] N-acetylglucosamine deacetylase / 3-hydroxyacyl-[acyl-carrier-protein] dehydratase: IMCC26134_02145.
28. trans-Hexadec-2-enoyl-[acp] <=> Hexadecanoyl-[acp]. Hexadecanoyl-[acp] + NAD+ <=> trans-Hexadec-2-enoyl-[acp] + NADH + H+ (R04969, EC 1.3.1.9). Catalysed by enoyl-[acyl-carrier protein] reductase I: IMCC26134_06595; enoyl-[acyl-carrier protein] reductase / trans-2-enoyl-CoA reductase (NAD+): IMCC26134_03725. Alternatively: Hexadecanoyl-[acp] + NADP+ <=> trans-Hexadec-2-enoyl-[acp] + NADPH + H+ (R04970, EC 1.3.1.10). Catalysed by enoyl-[acyl-carrier protein] reductase I: IMCC26134_06595.

[Reaction sequence 2]
1. Acetyl-CoA + Oxaloacetate <=> Citrate. Citrate + CoA <=> Acetyl-CoA + H2O + Oxaloacetate (R00351, EC 2.3.3.1). Catalysed by citrate synthase: gltA (IMCC26134_12960).
2. Citrate <=> Isocitrate. Citrate <=> cis-Aconitate + H2O (R01325, EC 4.2.1.3). Catalysed by aconitate hydratase: acnA (IMCC26134_04915). Then: Isocitrate <=> cis-Aconitate + H2O (R01900, EC 4.2.1.3). Catalysed by aconitate hydratase: acnA. Alternatively: Citrate <=> Isocitrate (R01324, EC 4.2.1.3). Catalysed by aconitate hydratase: acnA.
3. Isocitrate <=> 2-Oxoglutarate. Isocitrate + NADP+ <=> Oxalosuccinate + NADPH + H+ (R01899, EC 1.1.1.42). Catalysed by isocitrate dehydrogenase: IMCC26134_10960. Then: Oxalosuccinate <=> 2-Oxoglutarate + CO2 (R00268, EC 1.1.1.42). Catalysed by isocitrate dehydrogenase: IMCC26134_10960. Alternatively: Isocitrate + NADP+ <=> 2-Oxoglutarate + CO2 + NADPH + H+ (R00267, EC 1.1.1.42). Catalysed by isocitrate dehydrogenase: IMCC26134_10960.
4. 2-Oxoglutarate + Enzyme N6-(lipoyl)lysine => [Dihydrolipoyllysine-residue succinyltransferase] S-succinyldihydrolipoyllysine. 2-Oxoglutarate + Thiamin diphosphate <=> 3-Carboxy-1-hydroxypropyl-ThPP + CO2 (R00621, EC 1.2.4.2). Catalysed by 2-oxoglutarate dehydrogenase E1 component: sucA (IMCC26134_03370). Then: 3-Carboxy-1-hydroxypropyl-ThPP + Enzyme N6-(lipoyl)lysine <=> [Dihydrolipoyllysine-residue succinyltransferase] S-succinyldihydrolipoyllysine + Thiamin diphosphate (R03316, EC 1.2.4.2). Catalysed by 2-oxoglutarate dehydrogenase E1 component: sucA. Alternatively: 2-Oxoglutarate + Enzyme N6-(lipoyl)lysine <=> [Dihydrolipoyllysine-residue succinyltransferase] S-succinyldihydrolipoyllysine + CO2 (R01700, EC 1.2.4.2). Catalysed by 2-oxoglutarate dehydrogenase E1 component: sucA.
5. [Dihydrolipoyllysine-residue succinyltransferase] S-succinyldihydrolipoyllysine => Succinyl-CoA + Enzyme N6-(dihydrolipoyl)lysine. Succinyl-CoA + Enzyme N6-(dihydrolipoyl)lysine <=> CoA + [Dihydrolipoyllysine-residue succinyltransferase] S-succinyldihydrolipoyllysine (R02570, EC 2.3.1.61). Catalysed by 2-oxoglutarate dehydrogenase E2 component (dihydrolipoamide succinyltransferase): IMCC26134_03365.
6. Enzyme N6-(dihydrolipoyl)lysine <=> Enzyme N6-(lipoyl)lysine. Enzyme N6-(dihydrolipoyl)lysine + NAD+ <=> Enzyme N6-(lipoyl)lysine + NADH + H+ (R07618, EC 1.8.1.4). Catalysed by dihydrolipoyl dehydrogenase: IMCC26134_03360, IMCC26134_07630.
- Alternative to steps 4-5: 2-Oxoglutarate <=> Succinyl-CoA. 2 Reduced ferredoxin + Succinyl-CoA + CO2 + 2 H+ <=> 2 Oxidized ferredoxin + 2-Oxoglutarate + CoA (R01197, EC 1.2.7.11, 1.2.7.3). Catalysed by 2-oxoglutarate/2-oxoacid ferredoxin oxidoreductase subunit alpha: IMCC26134_04345; 2-oxoglutarate/2-oxoacid ferredoxin oxidoreductase subunit beta: IMCC26134_04350.
7. Succinyl-CoA <=> Succinate. ATP + Succinate + CoA <=> ADP + Orthophosphate + Succinyl-CoA (R00405, EC 6.2.1.5). Catalysed by succinyl-CoA synthetase alpha subunit: IMCC26134_08670; succinyl-CoA synthetase beta subunit: sucC (IMCC26134_08665).
8. Succinate <=> Fumarate. Quinone + Succinate <=> Hydroquinone + Fumarate (R02164, EC 1.3.5.1). Catalysed by succinate dehydrogenase flavoprotein subunit: sdhA (IMCC26134_11240); succinate dehydrogenase iron-sulfur subunit: IMCC26134_11235; succinate dehydrogenase cytochrome b subunit: IMCC26134_11245.
9. Fumarate <=> (S)-Malate. (S)-Malate <=> Fumarate + H2O (R01082, EC 4.2.1.2). Catalysed by fumarate hydratase, class I: IMCC26134_01005.
10. (S)-Malate <=> Oxaloacetate. (S)-Malate + NAD+ <=> Oxaloacetate + NADH + H+ (R00342, EC 1.1.1.37). Catalysed by malate dehydrogenase: IMCC26134_13635. Alternatively: (S)-Malate + Quinone <=> Oxaloacetate + Hydroquinone (R00361, EC 1.1.5.4). Catalysed by malate dehydrogenase (quinone): IMCC26134_08585.

[Reaction sequence 3]
1. beta-D-Glucose 6-phosphate <=> D-Glucono-1,5-lactone 6-phosphate. beta-D-Glucose 6-phosphate + NADP+ <=> D-Glucono-1,5-lactone 6-phosphate + NADPH + H+ (R02736, EC 1.1.1.363, 1.1.1.49). Catalysed by glucose-6-phosphate 1-dehydrogenase: IMCC26134_09595. Alternatively: beta-D-Glucose 6-phosphate + NAD+ <=> D-Glucono-1,5-lactone 6-phosphate + NADH + H+ (R10907, EC 1.1.1.363). Catalysed by glucose-6-phosphate 1-dehydrogenase: IMCC26134_09595.
2. D-Glucono-1,5-lactone 6-phosphate <=> 6-Phospho-D-gluconate. D-Glucono-1,5-lactone 6-phosphate + H2O <=> 6-Phospho-D-gluconate (R02035, EC 3.1.1.31). Catalysed by 6-phosphogluconolactonase: IMCC26134_09585.
3. 6-Phospho-D-gluconate <=> D-Ribulose 5-phosphate. 6-Phospho-D-gluconate + NADP+ <=> D-Ribulose 5-phosphate + CO2 + NADPH + H+ (R01528, EC 1.1.1.44). Catalysed by 6-phosphogluconate dehydrogenase: IMCC26134_13295. Alternatively: 6-Phospho-D-gluconate + NAD+ <=> D-Ribulose 5-phosphate + CO2 + NADH + H+ (R10221, EC 1.1.1.343). Catalysed by 6-phosphogluconate dehydrogenase: IMCC26134_13295.
4. D-Ribulose 5-phosphate <=> D-Xylulose 5-phosphate (R01529, EC 5.1.3.1). Catalysed by ribulose-phosphate 3-epimerase: IMCC26134_05630.
5. From the product of step 3: D-Ribulose 5-phosphate <=> D-Ribose 5-phosphate. D-Ribose 5-phosphate <=> D-Ribulose 5-phosphate (R01056, EC 5.3.1.6). Catalysed by ribose 5-phosphate isomerase B: IMCC26134_03430.
6. D-Ribose 5-phosphate + D-Xylulose 5-phosphate <=> Sedoheptulose 7-phosphate + D-Glyceraldehyde 3-phosphate. Sedoheptulose 7-phosphate + D-Glyceraldehyde 3-phosphate <=> D-Ribose 5-phosphate + D-Xylulose 5-phosphate (R01641, EC 2.2.1.1). Catalysed by transketolase: IMCC26134_01975, IMCC26134_01980, IMCC26134_03910.
7. Sedoheptulose 7-phosphate + D-Glyceraldehyde 3-phosphate <=> D-Erythrose 4-phosphate + D-Fructose 6-phosphate (R08575, EC 2.2.1.2). Catalysed by transaldolase: IMCC26134_01415.
8. D-Erythrose 4-phosphate + D-Xylulose 5-phosphate <=> D-Fructose 6-phosphate + D-Glyceraldehyde 3-phosphate. D-Fructose 6-phosphate + D-Glyceraldehyde 3-phosphate <=> D-Erythrose 4-phosphate + D-Xylulose 5-phosphate (R01067, EC 2.2.1.1). Catalysed by transketolase: IMCC26134_01975, IMCC26134_01980, IMCC26134_03910.
9. D-Fructose 6-phosphate <=> alpha-D-Glucose 6-phosphate. alpha-D-Glucose 6-phosphate <=> D-Fructose 6-phosphate (R13199, EC 5.3.1.9). Catalysed by glucose-6-phosphate isomerase: pgi (IMCC26134_07600).
10. alpha-D-Glucose 6-phosphate <=> beta-D-Glucose 6-phosphate (R02739, EC 5.3.1.9). Catalysed by glucose-6-phosphate isomerase: pgi.

[Reaction sequence 4]
1. Pyruvate <=> (S)-2-Acetolactate. (S)-2-Acetolactate + CO2 <=> 2 Pyruvate (R00226, EC 2.2.1.6). Catalysed by acetolactate synthase I/II/III large subunit: IMCC26134_03190, IMCC26134_07890; acetolactate synthase I/III small subunit: IMCC26134_07215.
2. (S)-2-Acetolactate <=> 3-Hydroxy-3-methyl-2-oxobutanoic acid (R05071, EC 1.1.1.86). Catalysed by ketol-acid reductoisomerase: IMCC26134_07210.
3. 3-Hydroxy-3-methyl-2-oxobutanoic acid => (R)-2,3-Dihydroxy-3-methylbutanoate. (R)-2,3-Dihydroxy-3-methylbutanoate + NADP+ <=> 3-Hydroxy-3-methyl-2-oxobutanoic acid + NADPH + H+ (R04440, EC 1.1.1.86). Catalysed by ketol-acid reductoisomerase: IMCC26134_07210.
- Alternative to steps 2-3: (S)-2-Acetolactate => (R)-2,3-Dihydroxy-3-methylbutanoate. (R)-2,3-Dihydroxy-3-methylbutanoate + NADP+ <=> (S)-2-Acetolactate + NADPH + H+ (R04439, EC 1.1.1.86). Catalysed by ketol-acid reductoisomerase: IMCC26134_07210.
4. (R)-2,3-Dihydroxy-3-methylbutanoate <=> 3-Methyl-2-oxobutanoic acid. (R)-2,3-Dihydroxy-3-methylbutanoate <=> 3-Methyl-2-oxobutanoic acid + H2O (R04441, EC 4.2.1.9). Catalysed by dihydroxy-acid dehydratase: IMCC26134_05740.
5. 3-Methyl-2-oxobutanoic acid <=> L-Valine. L-Valine + 2-Oxoglutarate <=> 3-Methyl-2-oxobutanoic acid + L-Glutamate (R01214, EC 2.6.1.42). Catalysed by branched-chain amino acid aminotransferase: IMCC26134_02450, IMCC26134_05485, IMCC26134_10875.
6. New starting compound: 2-Oxobutanoate <=> (S)-2-Aceto-2-hydroxybutanoate. Pyruvate + 2-Oxobutanoate <=> (S)-2-Aceto-2-hydroxybutanoate + CO2 (R08648, EC 2.2.1.6). Catalysed by acetolactate synthase I/II/III large subunit: IMCC26134_03190, IMCC26134_07890; acetolactate synthase I/III small subunit: IMCC26134_07215.
7. (S)-2-Aceto-2-hydroxybutanoate <=> (R)-3-Hydroxy-3-methyl-2-oxopentanoate (R05069, EC 1.1.1.86). Catalysed by ketol-acid reductoisomerase: IMCC26134_07210.
8. (R)-3-Hydroxy-3-methyl-2-oxopentanoate => (R)-2,3-Dihydroxy-3-methylpentanoate. (R)-2,3-Dihydroxy-3-methylpentanoate + NADP+ <=> (R)-3-Hydroxy-3-methyl-2-oxopentanoate + NADPH + H+ (R05068, EC 1.1.1.86). Catalysed by ketol-acid reductoisomerase: IMCC26134_07210.
9. (R)-2,3-Dihydroxy-3-methylpentanoate <=> (S)-3-Methyl-2-oxopentanoic acid. (R)-2,3-Dihydroxy-3-methylpentanoate <=> (S)-3-Methyl-2-oxopentanoic acid + H2O (R05070, EC 4.2.1.9). Catalysed by dihydroxy-acid dehydratase: IMCC26134_05740.
10. (S)-3-Methyl-2-oxopentanoic acid <=> L-Isoleucine. L-Isoleucine + 2-Oxoglutarate <=> (S)-3-Methyl-2-oxopentanoic acid + L-Glutamate (R02199, EC 2.6.1.42). Catalysed by branched-chain amino acid aminotransferase: IMCC26134_02450, IMCC26134_05485, IMCC26134_10875.

[Reaction sequence 5]
1. 5-Phospho-alpha-D-ribose 1-diphosphate + L-Glutamine <=> 5-Phosphoribosylamine. 5-Phosphoribosylamine + Diphosphate + L-Glutamate <=> L-Glutamine + 5-Phospho-alpha-D-ribose 1-diphosphate + H2O (R01072, EC 2.4.2.14). Catalysed by amidophosphoribosyltransferase: IMCC26134_06460.
2. 5-Phosphoribosylamine <=> 5'-Phosphoribosylglycinamide. ATP + 5-Phosphoribosylamine + Glycine <=> ADP + Orthophosphate + 5'-Phosphoribosylglycinamide (R04144, EC 6.3.4.13). Catalysed by phosphoribosylamine---glycine ligase: IMCC26134_09745.
3. 5'-Phosphoribosylglycinamide <=> 5'-Phosphoribosyl-N-formylglycinamide. 10-Formyltetrahydrofolate + 5'-Phosphoribosylglycinamide <=> Tetrahydrofolate + 5'-Phosphoribosyl-N-formylglycinamide (R04325, EC 2.1.2.2). Catalysed by phosphoribosylglycinamide formyltransferase 1: IMCC26134_00270.
4. 5'-Phosphoribosyl-N-formylglycinamide <=> 2-(Formamido)-N1-(5'-phosphoribosyl)acetamidine. ATP + 5'-Phosphoribosyl-N-formylglycinamide + L-Glutamine + H2O <=> ADP + Orthophosphate + 2-(Formamido)-N1-(5'-phosphoribosyl)acetamidine + L-Glutamate (R04463, EC 6.3.5.3). Catalysed by phosphoribosylformylglycinamidine synthase: IMCC26134_06455.
5. 2-(Formamido)-N1-(5'-phosphoribosyl)acetamidine <=> Aminoimidazole ribotide. ATP + 2-(Formamido)-N1-(5'-phosphoribosyl)acetamidine <=> ADP + Orthophosphate + Aminoimidazole ribotide (R04208, EC 6.3.3.1). Catalysed by phosphoribosylformylglycinamidine cyclo-ligase: IMCC26134_06465.
6. Aminoimidazole ribotide <=> 5-Carboxyamino-1-(5-phospho-D-ribosyl)imidazole. ATP + Aminoimidazole ribotide + HCO3- <=> ADP + Orthophosphate + 5-Carboxyamino-1-(5-phospho-D-ribosyl)imidazole (R07404, EC 6.3.4.18). Catalysed by 5-(carboxyamino)imidazole ribonucleotide synthase: IMCC26134_00350.
7. 5-Carboxyamino-1-(5-phospho-D-ribosyl)imidazole <=> 1-(5-Phospho-D-ribosyl)-5-amino-4-imidazolecarboxylate (R07405, EC 5.4.99.18). Catalysed by 5-(carboxyamino)imidazole ribonucleotide mutase: IMCC26134_00345.
8. 1-(5-Phospho-D-ribosyl)-5-amino-4-imidazolecarboxylate <=> 1-(5'-Phosphoribosyl)-5-amino-4-(N-succinocarboxamide)-imidazole. ATP + 1-(5-Phospho-D-ribosyl)-5-amino-4-imidazolecarboxylate + L-Aspartate <=> ADP + Orthophosphate + 1-(5'-Phosphoribosyl)-5-amino-4-(N-succinocarboxamide)-imidazole (R04591, EC 6.3.2.6). Catalysed by phosphoribosylaminoimidazole-succinocarboxamide synthase: IMCC26134_00325.
9. 1-(5'-Phosphoribosyl)-5-amino-4-(N-succinocarboxamide)-imidazole <=> 1-(5'-Phosphoribosyl)-5-amino-4-imidazolecarboxamide. 1-(5'-Phosphoribosyl)-5-amino-4-(N-succinocarboxamide)-imidazole <=> Fumarate + 1-(5'-Phosphoribosyl)-5-amino-4-imidazolecarboxamide (R04559, EC 4.3.2.2). Catalysed by adenylosuccinate lyase: IMCC26134_14505.
10. 1-(5'-Phosphoribosyl)-5-amino-4-imidazolecarboxamide <=> 1-(5'-Phosphoribosyl)-5-formamido-4-imidazolecarboxamide. 10-Formyltetrahydrofolate + 1-(5'-Phosphoribosyl)-5-amino-4-imidazolecarboxamide <=> Tetrahydrofolate + 1-(5'-Phosphoribosyl)-5-formamido-4-imidazolecarboxamide (R04560, EC 2.1.2.3). Catalysed by phosphoribosylaminoimidazolecarboxamide formyltransferase / IMP cyclohydrolase: purH (IMCC26134_04720).
11. 1-(5'-Phosphoribosyl)-5-formamido-4-imidazolecarboxamide <=> IMP. IMP + H2O <=> 1-(5'-Phosphoribosyl)-5-formamido-4-imidazolecarboxamide (R01127, EC 3.5.4.10). Catalysed by phosphoribosylaminoimidazolecarboxamide formyltransferase / IMP cyclohydrolase: purH.

[Reaction sequence 6]
1. L-Glutamate <=> L-Glutamyl-tRNA(Glu). tRNA(Glu) + L-Glutamate + ATP <=> L-Glutamyl-tRNA(Glu) + Diphosphate + AMP (R05578, EC 6.1.1.17). Catalysed by glutamyl-tRNA synthetase: IMCC26134_08515.
2. L-Glutamyl-tRNA(Glu) <=> (S)-4-Amino-5-oxopentanoate. L-Glutamyl-tRNA(Glu) + NADPH + H+ <=> (S)-4-Amino-5-oxopentanoate + tRNA(Glu) + NADP+ (R04109, EC 1.2.1.70). Catalysed by glutamyl-tRNA reductase: IMCC26134_04130.
3. (S)-4-Amino-5-oxopentanoate <=> 5-Aminolevulinate. 5-Aminolevulinate <=> (S)-4-Amino-5-oxopentanoate (R02272, EC 5.4.3.8). Catalysed by glutamate-1-semialdehyde 2,1-aminomutase: IMCC26134_04100, IMCC26134_07500.
4. 5-Aminolevulinate <=> Porphobilinogen. 2 5-Aminolevulinate <=> Porphobilinogen + 2 H2O (R00036, EC 4.2.1.24). Catalysed by porphobilinogen synthase: IMCC26134_06120.
5. Porphobilinogen <=> Hydroxymethylbilane. 4 Porphobilinogen + H2O <=> Hydroxymethylbilane + 4 Ammonia (R00084, EC 2.5.1.61). Catalysed by hydroxymethylbilane synthase: IMCC26134_07205.
6. Hydroxymethylbilane <=> Uroporphyrinogen III. Hydroxymethylbilane <=> Uroporphyrinogen III + H2O (R03165, EC 4.2.1.75). Catalysed by uroporphyrinogen III methyltransferase / synthase: IMCC26134_07200.
7. Uroporphyrinogen III <=> Coproporphyrinogen III. Uroporphyrinogen III <=> Coproporphyrinogen III + 4 CO2 (R03197, EC 4.1.1.37). Catalysed by uroporphyrinogen decarboxylase: IMCC26134_07470.
8. Coproporphyrinogen III <=> Protoporphyrinogen IX. Coproporphyrinogen III + Oxygen <=> Protoporphyrinogen IX + 2 CO2 + 2 H2O (R03220, EC 1.3.3.3). Catalysed by coproporphyrinogen III oxidase: IMCC26134_07465. Alternatively: Coproporphyrinogen III + 2 S-Adenosyl-L-methionine <=> Protoporphyrinogen IX + 2 CO2 + 2 L-Methionine + 2 5'-Deoxyadenosine (R06895, EC 1.3.98.3). Catalysed by oxygen-independent coproporphyrinogen III oxidase: IMCC26134_01765.
9. Protoporphyrinogen IX <=> Protoporphyrin. Protoporphyrinogen IX + 3 Oxygen <=> Protoporphyrin + 3 Hydrogen peroxide (R03222, EC 1.3.3.4). Catalysed by protoporphyrinogen/coproporphyrinogen III oxidase: IMCC26134_07475.
10. Protoporphyrin <=> Heme. Protoporphyrin + Fe2+ <=> Heme + 2 H+ (R00310, EC 4.98.1.1). Catalysed by protoporphyrin/coproporphyrin ferrochelatase: IMCC26134_11160.

[Reaction sequence 7]
1. alpha-D-Glucose <=> alpha-D-Glucose 6-phosphate. ATP + alpha-D-Glucose <=> ADP + alpha-D-Glucose 6-phosphate (R01786, EC 2.7.1.2). Catalysed by glucokinase: IMCC26134_05715.
2. alpha-D-Glucose 6-phosphate <=> D-Fructose 6-phosphate. Reaction R13199 (pgi), as in step 9 of reaction sequence 3.
3. D-Fructose 6-phosphate <=> D-Fructose 1,6-bisphosphate. ATP + D-Fructose 6-phosphate <=> ADP + D-Fructose 1,6-bisphosphate (R00756, EC 2.7.1.11). Catalysed by ATP-dependent phosphofructokinase / diphosphate-dependent phosphofructokinase: IMCC26134_14495.
4. D-Fructose 1,6-bisphosphate <=> Glycerone phosphate + D-Glyceraldehyde 3-phosphate (R01068, EC 4.1.2.13). Catalysed by fructose-bisphosphate aldolase, class II: IMCC26134_08830.
5. Glycerone phosphate <=> D-Glyceraldehyde 3-phosphate. D-Glyceraldehyde 3-phosphate <=> Glycerone phosphate (R01015, EC 5.3.1.1). Catalysed by triosephosphate isomerase (TIM): tpiA (IMCC26134_06410).
6. D-Glyceraldehyde 3-phosphate <=> 3-Phospho-D-glyceroyl phosphate. D-Glyceraldehyde 3-phosphate + Orthophosphate + NAD+ <=> 3-Phospho-D-glyceroyl phosphate + NADH + H+ (R01061, EC 1.2.1.12). Catalysed by glyceraldehyde 3-phosphate dehydrogenase (phosphorylating): IMCC26134_06400.
7. 3-Phospho-D-glyceroyl phosphate <=> 3-Phospho-D-glycerate. ATP + 3-Phospho-D-glycerate <=> ADP + 3-Phospho-D-glyceroyl phosphate (R01512, EC 2.7.2.3). Catalysed by phosphoglycerate kinase: pgk (IMCC26134_06405).
8. 3-Phospho-D-glycerate <=> 2-Phospho-D-glycerate. 2-Phospho-D-glycerate <=> 3-Phospho-D-glycerate (R01518, EC 5.4.2.12). Catalysed by 2,3-bisphosphoglycerate-independent phosphoglycerate mutase: IMCC26134_05975.
9. 2-Phospho-D-glycerate <=> Phosphoenolpyruvate. 2-Phospho-D-glycerate <=> Phosphoenolpyruvate + H2O (R00658, EC 4.2.1.11). Catalysed by enolase 1/2/3: eno (IMCC26134_07045).
10. Phosphoenolpyruvate <=> Pyruvate. ATP + Pyruvate <=> ADP + Phosphoenolpyruvate (R00200, EC 2.7.1.40). Catalysed by pyruvate kinase: IMCC26134_13810.

[Reaction sequence 8]
1. L-Aspartate <=> 4-Phospho-L-aspartate. ATP + L-Aspartate <=> ADP + 4-Phospho-L-aspartate (R00480, EC 2.7.2.4). Catalysed by aspartate kinase: IMCC26134_03765.
2. 4-Phospho-L-aspartate <=> L-Aspartate 4-semialdehyde. L-Aspartate 4-semialdehyde + Orthophosphate + NADP+ <=> 4-Phospho-L-aspartate + NADPH + H+ (R02291, EC 1.2.1.11). Catalysed by aspartate-semialdehyde dehydrogenase: IMCC26134_07225.
3. L-Aspartate 4-semialdehyde <=> L-Homoserine. L-Homoserine + NAD+ <=> L-Aspartate 4-semialdehyde + NADH + H+ (R01773, EC 1.1.1.3). Catalysed by homoserine dehydrogenase: IMCC26134_03760. Alternatively: L-Homoserine + NADP+ <=> L-Aspartate 4-semialdehyde + NADPH + H+ (R01775, EC 1.1.1.3). Catalysed by homoserine dehydrogenase: IMCC26134_03760.

The pathway described above: Metabolic pathways - Verrucomicrobia bacterium IMCC26134
KEGG pathway vba01100
Class: Pathway map
